Nicotinate and nicotinamide metabolism in Mycobacterium colombiense CECT 3035
Subsystem of 1041522.3 (emmamglass/ProbioticsAndWomensHealth), a genome-scale metabolic model of Mycobacterium colombiense CECT 3035. It holds 21 reactions and 27 genes.
The model file names no subsystems; reactions are grouped by the subsystem or pathway that their identifiers have in BiGG, VMH, KEGG or MetaCyc, so a group may be only a fragment of its pathway.
The model names genes by KEGG entries, such as ldn:H9L06_04415. These are probably homologs, not this organism's own genes.

1. L-aspartate:NADP+ oxidoreductase (deaminating) (rxn05117_c), EC 1.4.1.21
   NADP + L-Aspartate ⇌ Iminoaspartate + NADPH + H+  (cytosol)
   Genes: ldn:H9L06_04415

2. L-aspartate:NAD+ oxidoreductase (deaminating) (rxn05119_c), EC 1.4.1.21
   NAD + L-Aspartate ⇌ NADH + H+ + Iminoaspartate  (cytosol)
   Genes: ldn:H9L06_04415

3. Quinolinate Synthase (rxn20661_c), EC 2.5.1.72
   Glycerone-phosphate + Iminoaspartate → 2 H2O + Phosphate + H+ + Quinolinate  (cytosol)
   Genes: mmal:CKJ54_13895

4. NAD diphosphatase (rxn38181_c), EC 3.6.1.22, 3.6.1.9
   H2O + NAD → AMP + 2 H+ + Nicotinamide ribonucleotide  (cytosol)
   Genes: mpa:MAP_3299c or mavi:RC58_02345

5. Atp:Nicotinamide-Nucleotide Adenylyltransferase, Nucleus (rxn35311_c), EC 2.7.7.1, 2.7.7.18
   Nicotinamide ribonucleotide + ATP ⇌ NAD + PPi  (cytosol)
   Genes: mav:MAV_1750 or dtx:ATSB10_30130 or mul:MUL_3692 or mii:BTJ40_19885

6. Nicotinamide ribonucleotide phosphohydrolase (rxn30860_c), EC 3.1.3.5
   H2O + Nicotinamide ribonucleotide ⇌ Phosphate + N-Ribosylnicotinamide  (cytosol)
   Genes: bana:BARAN1_0251

7. N-Ribosylnicotinamide:orthophosphate ribosyltransferase (rxn01646_c), EC 2.4.2.1
   N-Ribosylnicotinamide + Phosphate ⇌ Nicotinamide + H+ + Ribose 1-phosphate  (cytosol)
   Genes: mpa:MAP_3429

8. Nicotinamidase (rxn38280_c), EC 3.5.1.19, 3.5.1.4
   H2O + Nicotinamide ⇌ NH3 + Niacin  (cytosol)
   Genes: sfu:Sfum_2603 or mao:MAP4_2056

9. Nicotinate Phosphoribosyltransferase (rxn31946_c), EC 2.4.2.11
   Nicotinate ribonucleotide + PPi ⇌ PRPP + Niacin  (cytosol)
   Genes: aaxa:NCTC10138_01451 or myo:OEM_14180

10. Nicotinate D-ribonucleoside:orthophosphate ribosyltransferase (rxn01647_c), EC 2.4.2.1
   Nicotinate D-ribonucleoside + Phosphate ⇌ H+ + Niacin + Ribose 1-phosphate  (cytosol)
   Genes: mpa:MAP_3429

11. N-ribosylnicotinamide ribohydrolase (rxn15165_c), EC 3.2.2.-, 3.2.2.1
   H2O + N-Ribosylnicotinamide → beta-D-Ribofuranose + H+ + Nicotinamide  (cytosol)
   Genes: myo:OEM_42420

12. Nicotinamide-D-ribonucleotide amidohydrolase (rxn01669_c), EC 3.5.1.42
   H2O + Nicotinamide ribonucleotide ⇌ NH3 + Nicotinate ribonucleotide  (cytosol)
   Genes: mmal:CKJ54_11895

13. Atp:Nicotinamide-Nucleotide Adenylyltransferase, Nucleus (rxn35310_c), EC 2.7.7.1, 2.7.7.18
   ATP + Nicotinate ribonucleotide → Deamido-NAD + PPi  (cytosol)
   Genes: mav:MAV_1750 or dtx:ATSB10_30130 or mul:MUL_3692 or mii:BTJ40_19885

14. Deamino-NAD+ nucleotidohydrolase (rxn02154_c), EC 3.6.1.22, 3.6.1.9
   H2O + Deamido-NAD ⇌ AMP + 2 H+ + Nicotinate ribonucleotide  (cytosol)
   Genes: mpa:MAP_3299c or mavi:RC58_02345

15. Nicotinate D-ribonucleotide phosphohydrolase (rxn02400_c), EC 3.1.3.5
   H2O + Nicotinate ribonucleotide → Phosphate + Nicotinate D-ribonucleoside  (cytosol)
   Genes: bana:BARAN1_0251

16. Nad(+) Synthase (Glutamine-Hydrolysing) (rxn33083_c), EC 6.3.5.1
   H2O + ATP + L-Glutamine + Deamido-NAD → NAD + PPi + AMP + L-Glutamate + 2 H+  (cytosol)
   Genes: achr:C2U31_17585 or mmal:CKJ54_07725

17. 2,3-Dimethylmalate pyruvate-lyase (rxn00987_c), EC 4.1.3.32
   2,3-Dimethylmalate ⇌ Pyruvate + Propionate  (cytosol)
   Genes: pseq:AD006_17330

18. L-Aspartate Oxidase (rxn20003_c), EC 1.4.3.16
   O2 + L-Aspartate → H2O2 + Iminoaspartate  (cytosol)
   Genes: mid:MIP_04481

19. N-Formylmaleamic Acid Amidohydrolase (rxn12748_c), EC 3.5.1.106
   N-Formyl maleamic acid + H2O ⇌ Maleamate + Formate + H+  (cytosol)
   Genes: xyl:ET495_14660

20. Nad(P)(+) Transhydrogenase (B-Specific) (rxn32580_c), EC 1.6.1.1, 1.6.1.2, 1.6.1.3
   NAD + NADPH ⇌ NADH + NADP  (cytosol)
   Genes: mpa:MAP_2829 or mmal:CKJ54_23670 or mid:MIP_07522 or mit:OCO_49690

21. Rxnbwi-19.X (rxn38696_c), EC 2.7.1.23
   ATP + NAD ⇌ NADP + ADP + H+  (cytosol)
   Genes: mmm:W7S_14510 or ams:AMIS_66040